Purine and Pyrimidine Biosynthesis in an organism or community that the file does not name
Subsystem of model_1 (rafaefarrukh/BSc_Thesis), a genome-scale metabolic model of an organism or community that the file does not name. It holds 21 reactions and 28 genes.
The model file names no subsystems; reactions are grouped by the subsystem or pathway that their identifiers have in BiGG, VMH, KEGG or MetaCyc, so a group may be only a fragment of its pathway.

reaction | equation | compartment | EC | gene rule | PMID
ASPCT: Aspartate carbamoyltransferase | L-Aspartate + Carbamoyl phosphate -> N-Carbamoyl-L-aspartate + H+ + Phosphate | cytosol | 2.1.3.2 | BHNFPM_01027 or BHNFPM_01964 | -
DHORTS: Dihydroorotase | (S)-Dihydroorotate + H2O <-> N-Carbamoyl-L-aspartate + H+ | cytosol | 3.5.2.3 | BHNFPM_01965 or BHNFPM_03961 | -
CTPS2: CTP synthase (glutamine) | ATP + L-Glutamine + H2O + UTP -> ADP + CTP + L-Glutamate + 2 H+ + Phosphate | cytosol | 6.3.4.2 | BHNFPM_00662 or BHNFPM_04185 | -
DHORDi: Dihydoorotic acid dehydrogenase  irreversible | (S)-Dihydroorotate + O2 -> Hydrogen peroxide + Orotate | cytosol | 1.3.99.11 | BHNFPM_01968 and BHNFPM_01969 | -
ORPT: Orotate phosphoribosyltransferase | Orotidine 5'-phosphate + Diphosphate <-> Orotate + 5-Phospho-alpha-D-ribose 1-diphosphate | cytosol | 2.4.2.10 | BHNFPM_01971 | -
GLUPRT: Glutamine phosphoribosyldiphosphate amidotransferase | L-Glutamine + H2O + 5-Phospho-alpha-D-ribose 1-diphosphate -> L-Glutamate + Diphosphate + 5-Phospho-beta-D-ribosylamine | cytosol | 2.4.2.14 | BHNFPM_00427 or BHNFPM_03816 | -
PRAGSr: Phosphoribosylglycinamide synthase | ATP + Glycine + 5-Phospho-beta-D-ribosylamine <-> ADP + N1-(5-Phospho-D-ribosyl)glycinamide + H+ + Phosphate | cytosol | 6.3.4.13 | BHNFPM_00431 | -
GARFT: Phosphoribosylglycinamide formyltransferase | 10-Formyltetrahydrofolate + N1-(5-Phospho-D-ribosyl)glycinamide <-> N2-Formyl-N1-(5-phospho-D-ribosyl)glycinamide + H+ + 5,6,7,8-Tetrahydrofolate | cytosol | 2.1.2.2 | BHNFPM_00429 | -
PRFGS: Phosphoribosylformylglycinamidine synthase | ATP + N2-Formyl-N1-(5-phospho-D-ribosyl)glycinamide + L-Glutamine + H2O -> ADP + 2-(Formamido)-N1-(5-phospho-D-ribosyl)acetamidine + L-Glutamate + 2 H+ + Phosphate | cytosol | 6.3.5.3 | BHNFPM_00662 | -
AICART: Phosphoribosylaminoimidazolecarboxamide formyltransferase | 10-Formyltetrahydrofolate + 5-Amino-1-(5-Phospho-D-ribosyl)imidazole-4-carboxamide <-> 5-Formamido-1-(5-phospho-D-ribosyl)imidazole-4-carboxamide + 5,6,7,8-Tetrahydrofolate | cytosol | 2.1.2.3 | BHNFPM_00430 | -
IMPC: IMP cyclohydrolase | H2O + IMP <-> 5-Formamido-1-(5-phospho-D-ribosyl)imidazole-4-carboxamide | cytosol | 2.1.2.3, 3.5.4.10 | BHNFPM_00430 | -
OMPDC: Orotidine-5'-phosphate decarboxylase | H+ + Orotidine 5'-phosphate -> CO2 + UMP | cytosol | 4.1.1.23 | BHNFPM_01970 | -
PRASCSi: Phosphoribosylaminoimidazolesuccinocarboxamide synthase | 5-amino-1-(5-phospho-D-ribosyl)imidazole-4-carboxylate + L-Aspartate + ATP -> (S)-2-[5-Amino-1-(5-phospho-D-ribosyl)imidazole-4-carboxamido]succinate + ADP + H+ + Phosphate | cytosol | 6.3.2.6 | BHNFPM_00423 | -
ADSL2r: Adenylosuccinate lyase | (S)-2-[5-Amino-1-(5-phospho-D-ribosyl)imidazole-4-carboxamido]succinate <-> 5-Amino-1-(5-Phospho-D-ribosyl)imidazole-4-carboxamide + Fumarate | cytosol | 4.3.2.2 | BHNFPM_00422 | -
ADSL1r: Adenylsuccinate lyase | N6-(1,2-Dicarboxyethyl)-AMP <-> AMP + Fumarate | cytosol | 4.3.2.2 | BHNFPM_00422 | -
YUMPS: YUMP synthetase | Alpha-D-Ribose 5-phosphate + Uracil <-> H2O + Pseudouridine 5 phosphate | cytosol | - | BHNFPM_00189 or (BHNFPM_00657 and BHNFPM_01961) or (BHNFPM_02074 and BHNFPM_02763) | -
ADSS: Adenylosuccinate synthase | L-Aspartate + GTP + IMP -> N6-(1,2-Dicarboxyethyl)-AMP + GDP + 2 H+ + Phosphate | cytosol | 6.3.4.4 | BHNFPM_04445 | -
GK2: Guanylate kinase  GMPdATP | DATP + GMP <-> DADP + GDP | cytosol | 2.7.4.8 | BHNFPM_01976 | -
GMPR: GMP reductase | GMP + 2 H+ + Nicotinamide adenine dinucleotide phosphate - reduced -> IMP + Nicotinamide adenine dinucleotide phosphate + Ammonium | cytosol | 1.7.1.7 | BHNFPM_02299 | -
IMPD: IMP dehydrogenase | H2O + IMP + Nicotinamide adenine dinucleotide -> H+ + Nicotinamide adenine dinucleotide - reduced + Xanthosine 5'-phosphate | cytosol | 1.1.1.205 | BHNFPM_00016 or BHNFPM_01844 | -
GMPS2: GMP synthase | ATP + L-Glutamine + H2O + Xanthosine 5'-phosphate -> AMP + L-Glutamate + GMP + 2 H+ + Diphosphate | cytosol | 6.3.5.2 | BHNFPM_00411 | -

Genes: BHNFPM_00422, BHNFPM_04445, BHNFPM_00430, BHNFPM_01027, BHNFPM_01964, BHNFPM_00662, BHNFPM_04185, BHNFPM_01968, BHNFPM_01969, BHNFPM_01965, BHNFPM_03961, BHNFPM_00429, BHNFPM_01976, BHNFPM_00427, BHNFPM_03816, BHNFPM_02299, BHNFPM_00411, BHNFPM_00016, BHNFPM_01844, BHNFPM_01970, BHNFPM_01971, BHNFPM_00431, BHNFPM_00423, BHNFPM_00189, BHNFPM_00657, BHNFPM_01961, BHNFPM_02074, BHNFPM_02763